Entner-Doudoroff shunt in Roseicyclus elongatus
Subsystem of Roseibacterium-elongatum (paromita98/RECONSTRUCTION-OF-GENOME-SCALE-METABOLIC-MODEL), a genome-scale metabolic model of Roseicyclus elongatus. It holds 5 reactions and 2 genes.

- 6-Phospho-D-gluconate => H2O + 2-Keto-3-deoxy-6-phosphogluconate in the cytosol. 6-Phospho-D-gluconate hydro-lyase(2-dehydro-3-deoxy-6-phospho-D-gluconate-forming) (EC 4.2.1.12), encoded by NZ_CP004372_1_2935892_2934099.
- 2-Keto-3-deoxy-6-phosphogluconate <=> Pyruvate + Glyceraldehyde3-phosphate in the cytosol. 2-dehydro-3-deoxy-D-gluconate-6-phosphate D-glyceraldehyde-3-phosphate-lyase (EC 4.1.2.55, 4.1.2.14), no gene assigned.
- 2-Dehydro-3-deoxy-D-galactonate 6-phosphate <=> Pyruvate + Glyceraldehyde3-phosphate in the cytosol. 2-dehydro-3-deoxy-D-galactonate-6-phosphate D-glyceraldehyde-3-phosphate-lyase (pyruvate-forming) (EC 4.1.2.55, 4.1.2.14), no gene assigned.
- (2R)-2-hydroxy-4-oxopentanedioate <=> Pyruvate + Glyoxalate in the cytosol. D-4-Hydroxy-2-oxoglutarate glyoxylate-lyase (EC 4.1.1.112, 4.1.1.3, 7.2.4.2), encoded by NZ_CP004372_1_3317902_3321339.
- 6-Phospho-D-gluconate => H2O + 2-Dehydro-3-deoxy-D-galactonate 6-phosphate in the cytosol. 6-Phospho-D-gluconate hydro-lyase(2-dehydro-3-deoxy-6-phospho-D-gluconate-forming) (EC 4.2.1.12), encoded by NZ_CP004372_1_2935892_2934099.